SRR9205703.asm1 (Gibbons-Lab/2021_microbiome_course_data): Glyoxylate and dicarboxylate metabolism
Organism: an organism or community that the file does not name
4 reactions and 4 genes.
The model file names no subsystems; reactions are grouped by the subsystem or pathway that their identifiers have in BiGG, VMH, KEGG or MetaCyc, so a group may be only a fragment of its pathway.

1. 2-dehydro-3-deoxy-phosphogluconate aldolase, EC 4.1.3.16, 4.1.3.42
   4 Hydroxy 2 oxoglutarate ⇌ Glyoxylate + Pyruvate  (cytosol)
   Genes: k141_13_101 and k141_13_39

2. Glyoxylate oxidase
   Glyoxylate + H2O + NAD+ → 2 H+ + NADH + Oxalate  (cytosol)
   Genes: k141_42_322

3. Glycolate oxidase, EC 1.1.3.15
   Glycolate + O2 → Glyoxylate + Hydrogen peroxide  (cytosol)

4. (3R)-3-Hydroxybutanoyl-CoA hydro-lyase, EC 4.2.1.55
   (R)-3-Hydroxybutyryl-CoA ⇌ Crotonoyl-CoA + H2O  (cytosol)
   Genes: k141_35_33

Genes: k141_13_101, k141_13_39, k141_42_322, k141_35_33